One subsystem of HS (PaulineGHG/aucomana), a genome-scale metabolic model of an organism or community that the file does not name: 4 reactions and 7 genes.

1. ribonucleoside-diphosphate reductase
   GDP + a reduced thioredoxin -> dGDP + an oxidized thioredoxin + H2O  (cytosol)
   Genes: (EcHS_A2811) or (EcHS_A2812) or (EcHS_A2374) or (EcHS_A2375) or (EcHS_A2929)

2. nucleoside diphosphate kinase
   dGDP + ATP -> dGTP + ADP  (cytosol)
   Genes: EcHS_A2669

3. anaerobic ribonucleoside-triphosphate reductase
   formate + GTP + H+ -> dGTP + CO2 + H2O  (cytosol)
   Genes: EcHS_A4492

4. ribonucleoside-diphosphate reductase
   GDP + a reduced NrdH glutaredoxin-like protein -> dGDP + an oxidized NrdH glutaredoxin-like protein + H2O  (cytosol)
   Genes: (EcHS_A2811) or (EcHS_A2374) or (EcHS_A2812) or (EcHS_A2375) or (EcHS_A2929)

Subsystem: guanosine deoxyribonucleotides de novo biosynthesis II